One subsystem of Parageobacillus_toebii_MAG_02_testmultiplegenomes (TheMEMOLab/SalmonMicrobialGenomeAtlas_SMGA), a genome-scale metabolic model of Parageobacillus toebii: 7 reactions and 13 genes.
The model file names no subsystems; reactions are grouped by the subsystem or pathway that their identifiers have in BiGG, VMH, KEGG or MetaCyc, so a group may be only a fragment of its pathway.

reaction | equation | compartment | EC | gene rule | PMID
Acetyl phosphate phosphohydrolase | H2O + Acetyl phosphate -> H+ + Phosphate + Acetate | cytosol | 3.6.1.7 | Parageobacillus_toebii_MAG_02__testmultiplegenomes.RAST.CDS.702 | -
S lactaldehyde NAD plus oxidoreductase | H2O + NAD+ + L-Lactaldehyde <-> 2 H+ + NADH + L-Lactate | cytosol | 1.2.1.-, 1.2.1.21, 1.2.1.22 | Parageobacillus_toebii_MAG_02__testmultiplegenomes.RAST.CDS.228 or Parageobacillus_toebii_MAG_02__testmultiplegenomes.RAST.CDS.2333 or Parageobacillus_toebii_MAG_02__testmultiplegenomes.RAST.CDS.1287 | -
Lactaldehyde NAD plus oxidoreductase | NAD+ + D-Lactaldehyde <-> H+ + NADH + Methylglyoxal | cytosol | 1.1.1.21, 1.1.1.78, 1.1.1.79 | Parageobacillus_toebii_MAG_02__testmultiplegenomes.RAST.CDS.3105 or Parageobacillus_toebii_MAG_02__testmultiplegenomes.RAST.CDS.3105 | -
Acetyl CoA formate C acetyltransferase | Pyruvate + CoA -> Acetyl-CoA + Formate | cytosol | 2.3.1.54 | Parageobacillus_toebii_MAG_02__testmultiplegenomes.RAST.CDS.1830 or Parageobacillus_toebii_MAG_02__testmultiplegenomes.RAST.CDS.2672 | -
acetyl CoA glyoxylate C acetyltransferase thioester hydrolysing carboxymethyl forming | H2O + Acetyl-CoA + Glyoxylate -> H+ + CoA + L-Malate | cytosol | 2.3.3.9, 4.1.3.2 | Parageobacillus_toebii_MAG_02__testmultiplegenomes.RAST.CDS.3140 | -
S Malate NADP plus oxidoreductaseoxaloacetate decarboxylating | NADP+ + L-Malate -> CO2 + Pyruvate + NADPH | cytosol | 1.1.1.40 | Parageobacillus_toebii_MAG_02__testmultiplegenomes.RAST.CDS.43 or Parageobacillus_toebii_MAG_02__testmultiplegenomes.RAST.CDS.3139 or Parageobacillus_toebii_MAG_02__testmultiplegenomes.RAST.CDS.17 or Parageobacillus_toebii_MAG_02__testmultiplegenomes.RAST.CDS.113 | -
S Malate acceptor oxidoreductase | H+ + FAD + L-Malate <-> Oxaloacetate + FADH2 | cytosol | 1.1.5.4 | Parageobacillus_toebii_MAG_02__testmultiplegenomes.RAST.CDS.3473 | -

Subsystem: Pyruvate metabolism